Pentose and glucuronate interconversions in Listeria monocytogenes
Subsystem of Listeria_monocytogenes_SLCC_7179 (opencobra/cobratoolbox), a genome-scale metabolic model of Listeria monocytogenes. It holds 4 reactions and 8 genes.

reaction | equation | compartment | EC | gene rule | PMID
L-arabinitol:NADP oxidoreductase | L-arabinitol + Nicotinamide adenine dinucleotide phosphate ⇌ L-arabinose + proton + Nicotinamide adenine dinucleotide phosphate - reduced | cytosol | - | 879090.7.peg.804 | -
Lacaldehyde reductase (R-propane-1,2-diol forming), NADPH | proton + (R)-lactaldehyde + Nicotinamide adenine dinucleotide phosphate - reduced ⇌ (R)-propane-1,2-diol + Nicotinamide adenine dinucleotide phosphate | cytosol | - | 879090.7.peg.1136 | -
L-ribulose-5-phosphate 3-epimerase | L-Ribulose 5-phosphate ⇌ L-Xylulose 5-phosphate | cytosol | - | 879090.7.peg.1795 or 879090.7.peg.2643 or 879090.7.peg.2645 or 879090.7.peg.475 or 879090.7.peg.481 | -
Rhamnulokinase | ATP + L-xylulose ⇌ ADP + proton + L-Xylulose 1-phosphate | cytosol | - | 879090.7.peg.2833 | -

Genes: 879090.7.peg.804, 879090.7.peg.1136, 879090.7.peg.1795, 879090.7.peg.2643, 879090.7.peg.2645, 879090.7.peg.475, 879090.7.peg.481, 879090.7.peg.2833